Glycine and Serine Metabolism in an organism or community that the file does not name
Subsystem of SRR9222483.asm1 (Gibbons-Lab/2021_microbiome_course_data), a genome-scale metabolic model of an organism or community that the file does not name. It holds 11 reactions and 19 genes.
The model file names no subsystems; reactions are grouped by the subsystem or pathway that their identifiers have in BiGG, VMH, KEGG or MetaCyc, so a group may be only a fragment of its pathway.

1. Glycerate kinase (GLYCK2), EC 2.7.1.165, 2.7.1.31
   ATP + (R)-Glycerate => D-Glycerate 2-phosphate + ADP + H+  (cytosol)
   Genes: k141_54_236

2. Homoserine dehydrogenase  NADH   irreversible (HSDxi), EC 1.1.1.3
   L-Aspartate 4-semialdehyde + H+ + Nicotinamide adenine dinucleotide - reduced => L-Homoserine + Nicotinamide adenine dinucleotide  (cytosol)
   Genes: k141_90_26

3. Phosphoglycerate dehydrogenase (PGCD), EC 1.1.1.95
   3-Phospho-D-glycerate + Nicotinamide adenine dinucleotide => 3-Phosphohydroxypyruvate + H+ + Nicotinamide adenine dinucleotide - reduced  (cytosol)
   Genes: k141_100_95 or k141_130_46 or k141_20_85 or k141_71_36

4. Phosphoserine transaminase (PSERT), EC 2.6.1.52
   3-Phosphohydroxypyruvate + L-Glutamate => 2-Oxoglutarate + O-Phospho-L-serine  (cytosol)
   Genes: k141_100_60 or k141_20_84

5. Phosphoserine phosphatase (L-serine) (PSP_L), EC 3.1.3.3
   H2O + O-Phospho-L-serine => Phosphate + L-Serine  (cytosol)
   Genes: k141_130_6 or (k141_130_26 and k141_130_6)

6. Glycine hydroxymethyltransferase, reversible (GHMT2r), EC 2.1.2.1
   L-Serine + 5,6,7,8-Tetrahydrofolate <=> Glycine + H2O + 5,10-Methylenetetrahydrofolate  (cytosol)
   Genes: k141_6_26

7. Glycine C-acetyltransferase (GLYAT), EC 2.3.1.29, 2.3.1.37
   Acetyl-CoA + Glycine <=> L-2-Amino-3-oxobutanoate + Coenzyme A  (cytosol)
   Genes: k141_160_4 or k141_54_201

8. L-serine deaminase (SERD_L), EC 4.3.1.15, 4.3.1.17, 4.3.1.19
   L-Serine => Ammonium + Pyruvate  (cytosol)
   Genes: k141_106_5 or k141_121_34

9. Phospho-L-serine phosphatase (periplasmic) (PSP_Lpp), EC 3.1.3.3
   H2O + O-Phospho-L-serine => Phosphate + L-Serine  (periplasm)
   Genes: k141_175_29

10. D-serine deaminase (SERD_D), EC 4.3.1.18
   D-Serine => Ammonium + Pyruvate  (cytosol)
   Genes: k141_106_5

11. L-threonine dehydrogenase (THRD), EC 1.1.1.103
   Nicotinamide adenine dinucleotide + L-Threonine => L-2-Amino-3-oxobutanoate + H+ + Nicotinamide adenine dinucleotide - reduced  (cytosol)
   Genes: k141_160_5 or k141_24_1 or k141_64_139